One subsystem of reduced_model_S5 (LewisLabUCSD/iCHO3K), a genome-scale metabolic model of an organism or community that the file does not name: 25 reactions and 55 genes.

- dolichyl phosphate d-mannose + protein-linked serine or threonine residue (o-glycosylation site) → H+ + dolichyl phosphate(2-) + mser in the endoplasmic reticulum. dolichyl-beta-D-mannosyl-phosphate:protein-serine O-D-mannosyltransferase, encoded by Pomt1 and Pomt2.
- mser [endoplasmic reticulum] → mser [Golgi apparatus]. mser transport, encoded by Sar1b or (Sar1a and Sec13 and Sec31a) or (Sec31b and Sec23a) or (Sec23b and Sec24c) or Sec24a or Sec24b or Sec24d.
- udp-n-acetyl-d-glucosamine + mser → udp c9h11n2o12p2 + nmser in the Golgi apparatus. protein O-linked mannose N-acetylglucosaminyltransferase, encoded by Pomgnt1.
- udpgalactose + nmser → udp c9h11n2o12p2 + (gal)1 (glcnac)1 (man)1 (ser/thr)1 in the Golgi apparatus. UDP-galactose:N-acetyl-beta-D-glucosaminylglycopeptide beta-1,4-galactosyltransferase, encoded by B4galt1 or B4galt3 or B4galt2 or B4galt5.
- udp-n-acetyl-d-glucosamine + mser → udp c9h11n2o12p2 + n(m)ser in the endoplasmic reticulum. protein O-mannose beta-1,4-N-acetylglucosaminyltransferase, encoded by Pomgnt2.
- n(m)ser + udp-n-acetyl-d-galactosamine(2-) → udp c9h11n2o12p2 + (galnac)1 (glcnac)1 (man)1 (ser/thr)1 in the endoplasmic reticulum. protein O-mannose beta-1,3-N-acetylgalactosaminyltransferase, encoded by B3galnt2.
- (galnac)1 (glcnac)1 (man)1 (ser/thr)1 + atp c10h12n5o13p3 → adp c10h12n5o10p2 + (galnac)1 (glcnac)1 (man)1 (ser/thr)1-Phosphate in the endoplasmic reticulum. protein-O-mannose kinase, encoded by Pomk.
- protein-linked serine or threonine residue (o-glycosylation site) + gdp-l-fucose → H+ + fucosyl-polypeptide + GDP in the endoplasmic reticulum. GDP-Fucose Protein O-Fucosyltransferase, encoded by Pofut1 or Pofut2.
- fucosyl-polypeptide [endoplasmic reticulum] → fucosyl-polypeptide [Golgi apparatus]. fser transport, no gene assigned.
- udp-n-acetyl-d-glucosamine + fucosyl-polypeptide → H+ + udp c9h11n2o12p2 + n-acetylglucosaminyl, fucosyl-polypeptide in the Golgi apparatus. UDP-D-GlcNAc:O-L-fucosylpeptide 3-beta-N-acetyl-D-glucosaminyltransferase, encoded by Lfng or Mfng or Rfng.
- udpgalactose + n-acetylglucosaminyl, fucosyl-polypeptide → H+ + udp c9h11n2o12p2 + galactosyl, n-acetylglucosaminyl, fucosyl-polypeptide in the Golgi apparatus. UDP-galactose:N-acetyl-beta-D-glucosaminylglycopeptide beta-1,4-galactosyltransferase, encoded by B4galt1 or B4galt3 or B4galt2 or B4galt5.
- fucosyl-polypeptide + udpglucose → H+ + udp c9h11n2o12p2 + glucosyl, fucosyl-polypeptide in the endoplasmic reticulum. UDP-glucose:O-linked fucose beta-1,3-glucosyltransferase, encoded by B3glct.
- udpgalactose + n2mser → udp c9h11n2o12p2 + (gal)2 (glcnac)2 (man)1 (ser/thr)1 in the Golgi apparatus. UDP-galactose:N-acetyl-beta-D-glucosaminylglycopeptide beta-1,4-galactosyltransferase, encoded by B4galt1 or B4galt3 or B4galt2 or B4galt5.
- H+ + ctp c9h12n3o14p3 + d-ribitol 5-phosphate → diphosphate + cdp-ribitol in the cytosol. D-Ribitol-5-Phosphate Cytidylyltransferase, encoded by Crppa.
- udp-n-acetyl-d-glucosamine + t antigen (core 1) → H+ + udp c9h11n2o12p2 + core2 g in the Golgi apparatus. Core 2 acetylglucosaminyltransferase, Golgi apparatus (EC 2.4.1.102), encoded by Gcnt1 or Gcnt3 or Gcnt4.
- udp-n-acetyl-d-glucosamine + tn antigen g → H+ + udp c9h11n2o12p2 + core3 g in the Golgi apparatus. Core 3 beta-GlcNAc-transferase, Golgi apparatus (EC 2.4.1.147), encoded by B3gnt6.
- udp-n-acetyl-d-glucosamine + core3 g → H+ + udp c9h11n2o12p2 + core4 g in the Golgi apparatus. Core 4 beta6-GalNAc-transferase, Golgi apparatus (EC 2.4.1.148), encoded by Gcnt3.
- udp-n-acetyl-d-glucosamine + tn antigen g → H+ + udp c9h11n2o12p2 + core6 g in the Golgi apparatus. Core 6 beta-GlcNAc-transferase A, Golgi apparatus, encoded by Gcnt1.
- udpgalactose + core6 g → H+ + udp c9h11n2o12p2 + f1alpha in the Golgi apparatus. N-acetylgalactosamine 4-beta-galactosyltransferase, Golgi apparatus, encoded by B4galt5.
- udp-n-acetyl-d-galactosamine + protein-linked serine or threonine residue (o-glycosylation site) → H+ + udp c9h11n2o12p2 + tn antigen g in the Golgi apparatus. GalNAc transferase, Golgi apparatus, encoded by Galnt6 or Galnt1 or Galnt2 or Galnt13 or Galnt8 or Galnt7 or Galnt15 or Galnt3 or Galnt9 or Galnt10 or Galnt5 or Galnt11 or Galnt12 or LOC100765247 or Galnt14 or Galnt18 or Galnt16 or Galnt17 or Galntl6.
- udp-n-acetyl-d-glucosamine + tn antigen g → udp c9h11n2o12p2 + (galnac)1 (glcnac)1 (ser/thr)1 in the Golgi apparatus. Beta-1, 3-Galactosyl-O-Glycosyl-Glycoprotein Beta-1, 6-N-Acetylglucosaminyltransferase, encoded by Gcnt3 or Gcnt4 or Gcnt1.
- udpgalactose + (galnac)1 (glcnac)1 (ser/thr)1 → udp c9h11n2o12p2 + (gal)1 (galnac)1 (glcnac)1 (ser/thr)1 in the Golgi apparatus. HMR 7181, encoded by B4galt5.
- udpgalactose + tn antigen g → H+ + udp c9h11n2o12p2 + t antigen (core 1) in the Golgi apparatus. N-acetylgalactosamine 3-beta-galactosyltransferase, Golgi apparatus (EC 2.4.1.122), encoded by C1galt1.
- udp-n-acetyl-d-glucosamine + protein-linked serine or threonine residue (o-glycosylation site) → H+ + udp c9h11n2o12p2 + bigg id not found in bigg in the Golgi apparatus. GlcNAc transferase, Golgi apparatus, encoded by Eogt or Ogt.
- h2o + bigg id not found in bigg → protein-linked serine or threonine residue (o-glycosylation site) + n-acetyl-d-glucosamine in the Golgi apparatus. O-GlcNAcase, encoded by Oga.

Genes: Gcnt1, Gcnt3, Gcnt4, B3gnt6, Galnt6, Galnt1, Galnt2, Galnt13, Galnt8, Galnt7, Galnt15, Galnt3, Galnt9, Galnt10, Galnt5, Galnt11, Galnt12, LOC100765247, Galnt14, Galnt18, Galnt16, Galnt17, Galntl6, B4galt5, C1galt1, Pomt1, Pomt2, Pofut1, Pofut2, Eogt, Ogt, B4galt1, B4galt3, B4galt2, Sar1b, Sar1a, Sec13, Sec31a, Sec31b, Sec23a, Sec23b, Sec24c, Sec24a, Sec24b, Sec24d, Lfng, Mfng, Rfng, Oga, B3galnt2, Pomgnt1, Pomgnt2, Pomk, Crppa, B3glct

Subsystem: O-GLYCAN SYNTHESIS